Cardiolipin Biosynthesis CL(14:0/14:1(9Z)/18:1(9Z)/20:4(5Z,8Z,11Z,14Z)) (SMP0096369, PW097392)

Organism: Drosophila melanogaster
Category: Metabolite Pathway / Metabolic

Description
Cardiolipin (CL) is an important component of the inner mitochondrial membrane where it constitutes about 20% of the total lipid composition. It is essential for the optimal function of numerous enzymes that are involved in mitochondrial energy metabolism (Wikipedia). Cardiolipin biosynthesis occurs mainly in the mitochondria, but there also exists an alternative synthesis route for CDP-diacylglycerol that takes place in the endoplasmic reticulum. This second route may supplement this pathway. All membrane-localized enzymes are coloured dark green in the image. First, dihydroxyacetone phosphate (or glycerone phosphate) from glycolysis is used by the cytosolic enzyme glycerol-3-phosphate dehydrogenase [NAD(+)] to synthesize sn-glycerol 3-phosphate. Second, the mitochondrial outer membrane enzyme glycerol-3-phosphate acyltransferase esterifies an acyl-group to the sn-1 position of sn-glycerol 3-phosphate to form 1-acyl-sn-glycerol 3-phosphate (lysophosphatidic acid or LPA). Third, the enzyme 1-acyl-sn-glycerol-3-phosphate acyltransferase converts LPA into phosphatidic acid (PA or 1,2-diacyl-sn-glycerol 3-phosphate) by esterifying an acyl-group to the sn-2 position of the glycerol backbone. PA is then transferred to the inner mitochondrial membrane to continue cardiolipin synthesis. Fourth, magnesium-dependent phosphatidate cytidylyltransferase catalyzes the conversion of PA into CDP-diacylglycerol. Fifth, CDP-diacylglycerol--glycerol-3-phosphate 3-phosphatidyltransferase synthesizes phosphatidylglycerophosphate (PGP). Sixth, phosphatidylglycerophosphatase and protein-tyrosine phosphatase dephosphorylates PGP to form phosphatidylglycerol (PG). Last, cardiolipin synthase catalyzes the synthesis of cardiolipin by transferring a phosphatidyl group from a second CDP-diacylglycerol to PG. It requires a divalent metal cation cofactor.

Steps
1. NADH + Dihydroxyacetone phosphate + Hydrogen Ion => NAD + Glycerol 3-phosphate; catalysed by Glycerol-3-phosphate dehydrogenase [NAD(+)], cytoplasmic (Gpdh)
2. Tetradecanoyl-CoA + Glycerol 3-phosphate => Coenzyme A + LPA(14:0/0:0); catalysed by BcDNA.GH07066 (mino)
3. LPA(14:0/0:0) + Myristoleoyl-CoA => Coenzyme A + PA(14:0/14:1(9Z)); catalysed by 1-acyl-sn-glycerol-3-phosphate acyltransferase (Agpat1)
4. Transport: PA(14:0/14:1(9Z)) [Mitochondrial Outer Membrane] => PA(14:0/14:1(9Z)) [Mitochondrial Inner Membrane]
5. PA(14:0/14:1(9Z)) + Cytidine triphosphate => CDP-DG(14:0/14:1(9Z)) + Pyrophosphate; catalysed by Phosphatidate cytidylyltransferase (CdsA-RA); EC 2.7.7.41
6. CDP-DG(14:0/14:1(9Z)) + Glycerol 3-phosphate => Cytidine monophosphate + PGP(14:0/14:1(9Z)); catalysed by CDP-diacylglycerol--glycerol-3-phosphate 3-phosphatidyltransferase (PL D); EC 2.7.8.5
7. Water + PGP(14:0/14:1(9Z)) => PG(14:0/14:1(9Z)) + Phosphate; catalysed by Phosphatidylglycerophosphatase and protein-tyrosine phosphatase 1 (PTPMT1)
8. PG(14:0/14:1(9Z)) + CDP-DG(18:1(9Z)/20:4(5Z,8Z,11Z,14Z)) => Cytidine monophosphate + CL(14:0/14:1(9Z)/18:1(9Z)/20:4(5Z,8Z,11Z,14Z)); catalysed by Probable cardiolipin synthase (CMP-forming) (CLS)

Linked pathways
Glycolysis via Dihydroxyacetone phosphate

Proteins
Phosphatidate cytidylyltransferase (CdsA-RA, B6IDT4); BcDNA.GH07066 (mino, Q9Y137); 1-acyl-sn-glycerol-3-phosphate acyltransferase (Agpat1, Q9VYJ4); Glycerol-3-phosphate dehydrogenase [NAD(+)], cytoplasmic (Gpdh, Q9VML0); CDP-diacylglycerol--glycerol-3-phosphate 3-phosphatidyltransferase (PL D, Q9VE36); Phosphatidylglycerophosphatase and protein-tyrosine phosphatase 1 (PTPMT1, Q9VCI6); Probable cardiolipin synthase (CMP-forming) (CLS, Q9VBN4)

Metabolites
CDP-DG(14:0/14:1(9Z)); CDP-DG(18:1(9Z)/20:4(5Z,8Z,11Z,14Z)); CL(14:0/14:1(9Z)/18:1(9Z)/20:4(5Z,8Z,11Z,14Z)); Coenzyme A; Cytidine monophosphate; Cytidine triphosphate; Dihydroxyacetone phosphate; Glycerol 3-phosphate; Hydrogen Ion; LPA(14:0/0:0); Myristoleoyl-CoA; NAD; NADH; PA(14:0/14:1(9Z)); PG(14:0/14:1(9Z)); PGP(14:0/14:1(9Z)); Phosphate; Pyrophosphate; Tetradecanoyl-CoA; Water

References
PMID 21676256, PMID 22409430, PMID 21985965, PMID 10731132, PMID 12537568, PMID 12537572